Cardiolipin Biosynthesis CL(i-16:0/17:0/i-19:0/a-25:0) (PW323750)

Organism: Mus musculus
Category: Metabolic
Propagated by homology from PW239725

Summary
Cardiolipin (CL) is an important component of the inner mitochondrial membrane where it constitutes about 20% of the total lipid composition. It is essential for the optimal function of numerous enzymes that are involved in mitochondrial energy metabolism (Wikipedia). Cardiolipin biosynthesis occurs mainly in the mitochondria, but there also exists an alternative synthesis route for CDP-diacylglycerol that takes place in the endoplasmic reticulum. This second route may supplement this pathway. All membrane-localized enzymes are coloured dark green in the image. First, dihydroxyacetone phosphate (or glycerone phosphate) from glycolysis is used by the cytosolic enzyme glycerol-3-phosphate dehydrogenase [NAD(+)] to synthesize sn-glycerol 3-phosphate. Second, the mitochondrial outer membrane enzyme glycerol-3-phosphate acyltransferase esterifies an acyl-group to the sn-1 position of sn-glycerol 3-phosphate to form 1-acyl-sn-glycerol 3-phosphate (lysophosphatidic acid or LPA). Third, the enzyme 1-acyl-sn-glycerol-3-phosphate acyltransferase converts LPA into phosphatidic acid (PA or 1,2-diacyl-sn-glycerol 3-phosphate) by esterifying an acyl-group to the sn-2 position of the glycerol backbone. PA is then transferred to the inner mitochondrial membrane to continue cardiolipin synthesis. Fourth, magnesium-dependent phosphatidate cytidylyltransferase catalyzes the conversion of PA into CDP-diacylglycerol. Fifth, CDP-diacylglycerol--glycerol-3-phosphate 3-phosphatidyltransferase synthesizes phosphatidylglycerophosphate (PGP). Sixth, phosphatidylglycerophosphatase and protein-tyrosine phosphatase dephosphorylates PGP to form phosphatidylglycerol (PG). Last, cardiolipin synthase catalyzes the synthesis of cardiolipin by transferring a phosphatidyl group from a second CDP-diacylglycerol to PG. It requires a divalent metal cation cofactor.

Reactions among these elements
1. Dihydroxyacetone phosphate + NADH => Glycerol 3-phosphate + NAD; enzyme: Glycerol-3-phosphate dehydrogenase [NAD(+)], cytoplasmic (Gpd1)

Proteins
Glycerol-3-phosphate dehydrogenase [NAD(+)], cytoplasmic (Gpd1, P13707); Glycerol-3-phosphate dehydrogenase [NAD(+)], cytoplasmic (Gpd1, Q5DTS5); 1-Acyl-sn-glycerol-3-phosphate acyltransferase epsilon (Agpat5, Q9D1E8); 1-acyl-sn-glycerol-3-phosphate acyltransferase epsilon (Agpat5, Q8CGN6); Phosphatidate cytidylyltransferase 2 (Cds2, Q99L43); Phosphatidate cytidylyltransferase 2 (Cds2, Q6NSU1); CDP-diacylglycerol--glycerol-3-phosphate 3-phosphatidyltransferase, mitochondrial (Pgs1, Q8BHF7); CDP-diacylglycerol--glycerol-3-phosphate 3-phosphatidyltransferase, mitochondrial (Pgs1, Q8R4R7); Phosphatidylglycerophosphatase and protein-tyrosine phosphatase 1 (Ptpmt1, Q66GT5); Phosphatidylglycerophosphatase and protein-tyrosine phosphatase 1 (Ptpmt1, Q9D622); Glycerol-3-phosphate acyltransferase; Cardiolipin synthase

Genes in the diagram
Gpam, Crls1

Metabolites
CDP-DG(i-19:0/a-25:0); Coenzyme A; Cytidine monophosphate; Cytidine triphosphate; Dihydroxyacetone phosphate; Glycerol 3-phosphate; Heptadecanoyl-CoA; Hydrogen Ion; Isohexadecanoyl-CoA; NAD; NADH; PG(16:0/16:0); Phosphate; Pyrophosphate; Water